# Porphyrin metabolism - Aeromonas hydrophila AL06-06
KEGG pathway ahh00860
Organism: Aeromonas hydrophila AL06-06 (Prokaryotes > Bacteria > other Gammaproteobacteria > Aeromonas)
Projected from a reference pathway through KEGG orthologs, so not all of it need apply to this organism.
Only part of this genome's gene assignments is listed here.
Class: Metabolism > Metabolism of cofactors and vitamins

Porphyrins are a group of chemical compounds with the backbone ring structure consisting of four linked pyrrole units. Metal complexes of porphyrins, as well as those of corrinoids with the one-carbon shorter ring structure, play important biological roles. They include iron-containing heme, magnesium-containing chlorophyll, nickel-containing coenzyme F430 and cobalt-containing cobamide (such as vitamin B12 coenzyme) as shown in this map.

## Siroheme biosynthesis, glutamyl-tRNA => siroheme (module M00846, complete in this genome)
1) L-Glutamyl-tRNA(Glu) => (S)-4-Amino-5-oxopentanoate. L-Glutamyl-tRNA(Glu) + NADPH + H+ <=> (S)-4-Amino-5-oxopentanoate + tRNA(Glu) + NADP+ (R04109, EC 1.2.1.70). Catalysed by glutamyl-tRNA reductase: hemA (RY45_16250).
2) (S)-4-Amino-5-oxopentanoate => 5-Aminolevulinate. 5-Aminolevulinate <=> (S)-4-Amino-5-oxopentanoate (R02272, EC 5.4.3.8). Catalysed by glutamate-1-semialdehyde 2,1-aminomutase: RY45_18090.
3) 5-Aminolevulinate => Porphobilinogen. 2 5-Aminolevulinate <=> Porphobilinogen + 2 H2O (R00036, EC 4.2.1.24). Catalysed by porphobilinogen synthase: RY45_00725.
4) Porphobilinogen => Hydroxymethylbilane. 4 Porphobilinogen + H2O <=> Hydroxymethylbilane + 4 Ammonia (R00084, EC 2.5.1.61). Catalysed by hydroxymethylbilane synthase: RY45_02665.
5) Hydroxymethylbilane => Uroporphyrinogen III. Hydroxymethylbilane <=> Uroporphyrinogen III + H2O (R03165, EC 4.2.1.75). Catalysed by uroporphyrinogen-III synthase: RY45_02660.
6) Uroporphyrinogen III => Precorrin 2. 2 S-Adenosyl-L-methionine + Uroporphyrinogen III <=> 2 S-Adenosyl-L-homocysteine + Precorrin 2 (R03194, EC 2.1.1.107). Catalysed by uroporphyrin-III C-methyltransferase / precorrin-2 dehydrogenase / sirohydrochlorin ferrochelatase: cysG (RY45_13385), RY45_18335, cysG (RY45_21485); uroporphyrin-III C-methyltransferase: RY45_17585; uroporphyrin-III C-methyltransferase: RY45_02655.
7) Precorrin 2 => Sirohydrochlorin. Precorrin 2 + NAD+ <=> Sirohydrochlorin + NADH + H+ (R03947, EC 1.3.1.76). Catalysed by uroporphyrin-III C-methyltransferase / precorrin-2 dehydrogenase / sirohydrochlorin ferrochelatase: cysG, RY45_18335.
8) Sirohydrochlorin => Siroheme. Siroheme + 2 H+ <=> Fe2+ + Sirohydrochlorin (R02864, EC 4.99.1.4). Catalysed by uroporphyrin-III C-methyltransferase / precorrin-2 dehydrogenase / sirohydrochlorin ferrochelatase: cysG, RY45_18335.

## Heme biosynthesis, plants and bacteria, glutamate => heme (module M00121, partly present)
1) L-Glutamate => L-Glutamyl-tRNA(Glu). tRNA(Glu) + L-Glutamate + ATP <=> L-Glutamyl-tRNA(Glu) + Diphosphate + AMP (R05578, EC 6.1.1.17). Catalysed by glutamyl-tRNA synthetase: RY45_17750.
2) L-Glutamyl-tRNA(Glu) => (S)-4-Amino-5-oxopentanoate. Reaction R04109 (hemA), as in step 1 of module M00846.
3) (S)-4-Amino-5-oxopentanoate => 5-Aminolevulinate. Reaction R02272 (RY45_18090), as in step 2 of module M00846.
4) 5-Aminolevulinate => Porphobilinogen. Reaction R00036 (RY45_00725), as in step 3 of module M00846.
5) Porphobilinogen => Hydroxymethylbilane. Reaction R00084 (RY45_02665), as in step 4 of module M00846.
6) Hydroxymethylbilane => Uroporphyrinogen III. Reaction R03165 (RY45_02660), as in step 5 of module M00846.
7) Uroporphyrinogen III => Coproporphyrinogen III. Reaction R03197.
8) Coproporphyrinogen III => Protoporphyrinogen IX. Coproporphyrinogen III + Oxygen <=> Protoporphyrinogen IX + 2 CO2 + 2 H2O (R03220, EC 1.3.3.3). Catalysed by coproporphyrinogen III oxidase: RY45_01605. Alternatively: Coproporphyrinogen III + 2 S-Adenosyl-L-methionine <=> Protoporphyrinogen IX + 2 CO2 + 2 L-Methionine + 2 5'-Deoxyadenosine (R06895, EC 1.3.98.3). Catalysed by oxygen-independent coproporphyrinogen III oxidase: RY45_01645.
9) Protoporphyrinogen IX => Protoporphyrin. Protoporphyrinogen IX + 3 Quinone <=> Protoporphyrin + 3 Hydroquinone (R09489, EC 1.3.5.3). Catalysed by menaquinone-dependent protoporphyrinogen oxidase: RY45_01015.
10) Protoporphyrin => Heme. Protoporphyrin + Fe2+ <=> Heme + 2 H+ (R00310, EC 4.98.1.1). Catalysed by protoporphyrin/coproporphyrin ferrochelatase: RY45_12925.

## Further reactions
Cob(II)yrinate a,c diamide => Adenosyl cobyrinate a,c diamide. 2 ATP + 2 Cob(II)yrinate a,c diamide + [Reduced NADPH---hemoprotein reductase] <=> 2 Triphosphate + 2 Adenosyl cobyrinate a,c diamide + [Oxidized NADPH---hemoprotein reductase] (R12184, EC 2.5.1.17). Catalysed by cob(I)alamin adenosyltransferase: RY45_09890, RY45_21745.
Adenosyl cobyrinate hexaamide => Adenosyl cobinamide. ATP + Adenosyl cobyrinate hexaamide + (R)-1-Aminopropan-2-ol <=> ADP + Orthophosphate + Adenosyl cobinamide (R07302, EC 6.3.1.10). Catalysed by adenosylcobinamide-phosphate synthase: RY45_09320.
Adenosyl cobyrinate hexaamide => Adenosyl cobinamide phosphate. Adenosyl cobyrinate hexaamide + D-1-Aminopropan-2-ol O-phosphate + ATP <=> Adenosyl cobinamide phosphate + ADP + Orthophosphate (R06529, EC 6.3.1.10). Catalysed by adenosylcobinamide-phosphate synthase: RY45_09320.
Coproporphyrin III => Fe-coproporphyrin III. Fe-coproporphyrin III + 2 H+ <=> Coproporphyrin III + Fe2+ (R11329, EC 4.99.1.9). Catalysed by protoporphyrin/coproporphyrin ferrochelatase: RY45_12925.
Cob(I)yrinate a,c diamide => Adenosyl cobyrinate a,c diamide. Cob(I)yrinate a,c diamide + ATP <=> Adenosyl cobyrinate a,c diamide + Triphosphate (R05220, EC 2.5.1.17). Catalysed by cob(I)alamin adenosyltransferase: RY45_09890, RY45_21745.
Fe2+ => Fe3+. Oxygen + 4 Fe2+ + 4 H+ <=> 4 Fe3+ + 2 H2O (R00078, EC 1.16.3.1). Catalysed by bacterioferritin: RY45_19815.
Heme => Heme O. Heme + H2O + trans,trans-Farnesyl diphosphate <=> Heme O + Diphosphate (R07411, EC 2.5.1.141). Catalysed by heme o synthase: RY45_15195.
Heme => Biliverdin-IX-delta + Fe2+. Heme + 3 Reduced acceptor + 3 Oxygen <=> Biliverdin-IX-delta + CO + Fe2+ + 3 Acceptor + 3 H2O (R11816, EC 1.14.99.58). Catalysed by heme oxygenase (biliverdin-IX-beta and delta-forming): RY45_05345.
Heme => Biliverdin-IX-beta + Fe2+. Heme + 3 Reduced acceptor + 3 Oxygen <=> Biliverdin-IX-beta + CO + Fe2+ + 3 Acceptor + 3 H2O (R11817, EC 1.14.99.58). Catalysed by heme oxygenase (biliverdin-IX-beta and delta-forming): RY45_05345.
Cob(I)alamin => Cobamide coenzyme. ATP + Cob(I)alamin <=> Triphosphate + Cobamide coenzyme (R01492, EC 2.5.1.17). Catalysed by cob(I)alamin adenosyltransferase: RY45_09890, RY45_21745.
Cobinamide => Adenosyl cobinamide. ATP + Cobinamide <=> Triphosphate + Adenosyl cobinamide (R07268, EC 2.5.1.17). Catalysed by cob(I)alamin adenosyltransferase: RY45_09890, RY45_21745.

## Modules complete in this genome
Siroheme biosynthesis, glutamyl-tRNA => siroheme (M00846)
